A KEGG organism pathway
Organism: Campylobacter jejuni subsp. jejuni 35925B2 (Prokaryotes > Bacteria > Campylobacterota > Campylobacter)
Genes are placed on KEGG's reference pathway by orthology. The organism may not use every step.

[Reaction sequence 1]
Step 1: Phosphoenolpyruvate + D-Erythrose 4-phosphate => 2-Dehydro-3-deoxy-D-arabino-heptonate 7-phosphate. Phosphoenolpyruvate + D-Erythrose 4-phosphate + H2O <=> 2-Dehydro-3-deoxy-D-arabino-heptonate 7-phosphate + Orthophosphate (R01826, EC 2.5.1.54). Catalysed by 3-deoxy-7-phosphoheptulonate synthase: aroH (UC78_0691).
Step 2: 2-Dehydro-3-deoxy-D-arabino-heptonate 7-phosphate => 3-Dehydroquinate. 2-Dehydro-3-deoxy-D-arabino-heptonate 7-phosphate <=> 3-Dehydroquinate + Orthophosphate (R03083, EC 4.2.3.4). Catalysed by 3-dehydroquinate synthase: aroB (UC78_0964).
Step 3: 3-Dehydroquinate <=> 3-Dehydroshikimate. 3-Dehydroquinate <=> 3-Dehydroshikimate + H2O (R03084, EC 4.2.1.10). Catalysed by 3-dehydroquinate dehydratase II: aroQ (UC78_0070).
Step 4: 3-Dehydroshikimate <=> Shikimate. Shikimate + NADP+ <=> 3-Dehydroshikimate + NADPH + H+ (R02413, EC 1.1.1.25). Catalysed by shikimate dehydrogenase: aroE (UC78_0391).
Step 5: Shikimate => Shikimate 3-phosphate. ATP + Shikimate <=> ADP + Shikimate 3-phosphate (R02412, EC 2.7.1.71). Catalysed by shikimate kinase: aroK (UC78_0373).
Step 6: Shikimate 3-phosphate <=> 5-O-(1-Carboxyvinyl)-3-phosphoshikimate. Phosphoenolpyruvate + Shikimate 3-phosphate <=> Orthophosphate + 5-O-(1-Carboxyvinyl)-3-phosphoshikimate (R03460, EC 2.5.1.19). Catalysed by 3-phosphoshikimate 1-carboxyvinyltransferase: aroA (UC78_0850).
Step 7: 5-O-(1-Carboxyvinyl)-3-phosphoshikimate => Chorismate. 5-O-(1-Carboxyvinyl)-3-phosphoshikimate <=> Chorismate + Orthophosphate (R01714, EC 4.2.3.5). Catalysed by chorismate synthase: aroC (UC78_1568).

[Reaction sequence 2]
Step 1: Chorismate => Anthranilate. Chorismate + Ammonia <=> Anthranilate + Pyruvate + H2O (R00985, EC 4.1.3.27). Catalysed by anthranilate synthase component I: trpE (UC78_0333); anthranilate synthase/phosphoribosyltransferase: trpGD (UC78_0334). Alternatively: Chorismate + L-Glutamine <=> Anthranilate + Pyruvate + L-Glutamate (R00986, EC 4.1.3.27). Catalysed by anthranilate synthase component I: trpE; anthranilate synthase/phosphoribosyltransferase: trpGD.
Step 2: Anthranilate <=> N-(5-Phospho-D-ribosyl)anthranilate. N-(5-Phospho-D-ribosyl)anthranilate + Diphosphate <=> Anthranilate + 5-Phospho-alpha-D-ribose 1-diphosphate (R01073, EC 2.4.2.18). Catalysed by anthranilate synthase/phosphoribosyltransferase: trpGD.
Step 3: N-(5-Phospho-D-ribosyl)anthranilate <=> 1-(2-Carboxyphenylamino)-1-deoxy-D-ribulose 5-phosphate (R03509, EC 5.3.1.24). Catalysed by phosphoribosylanthranilate isomerase: trpC_1 (UC78_0335).
Step 4: 1-(2-Carboxyphenylamino)-1-deoxy-D-ribulose 5-phosphate <=> Indoleglycerol phosphate. 1-(2-Carboxyphenylamino)-1-deoxy-D-ribulose 5-phosphate <=> Indoleglycerol phosphate + CO2 + H2O (R03508, EC 4.1.1.48). Catalysed by indole-3-glycerol phosphate synthase: trpC_2 (UC78_0486).
Step 5: Indoleglycerol phosphate <=> L-Tryptophan. L-Serine + Indoleglycerol phosphate <=> L-Tryptophan + D-Glyceraldehyde 3-phosphate + H2O (R02722, EC 4.2.1.20). Catalysed by tryptophan synthase alpha chain: trpA (UC78_0337); tryptophan synthase beta chain: trpB (UC78_0336).

[Reaction sequence 3]
Step 1: Chorismate <=> Prephenate (R01715, EC 5.4.99.5). Catalysed by chorismate mutase / prephenate dehydratase: pheA (UC78_0305).
Step 2: Prephenate <=> 3-(4-Hydroxyphenyl)pyruvate. Prephenate + NAD+ <=> 3-(4-Hydroxyphenyl)pyruvate + CO2 + NADH + H+ (R01728, EC 1.3.1.12). Catalysed by prephenate dehydrogenase: UC78_0132.
Step 3: 3-(4-Hydroxyphenyl)pyruvate <=> L-Tyrosine. L-Tyrosine + 2-Oxoglutarate <=> 3-(4-Hydroxyphenyl)pyruvate + L-Glutamate (R00734, EC 2.6.1.1, 2.6.1.9). Catalysed by aspartate aminotransferase: UC78_0725; histidinol-phosphate aminotransferase: hisC (UC78_0306).

[Further reactions]
* Prephenate => Phenylpyruvate. Prephenate <=> Phenylpyruvate + H2O + CO2 (R01373, EC 4.2.1.51). Catalysed by chorismate mutase / prephenate dehydratase: pheA.
* Phenylpyruvate <=> L-Phenylalanine. L-Phenylalanine + 2-Oxoglutarate <=> Phenylpyruvate + L-Glutamate (R00694, EC 2.6.1.1, 2.6.1.9). Catalysed by aspartate aminotransferase: UC78_0725; histidinol-phosphate aminotransferase: hisC.
* L-Arogenate => L-Phenylalanine. L-Arogenate <=> L-Phenylalanine + H2O + CO2 (R00691, EC 4.2.1.51). Catalysed by chorismate mutase / prephenate dehydratase: pheA.
* Indoleglycerol phosphate <=> Indole. Indoleglycerol phosphate <=> Indole + D-Glyceraldehyde 3-phosphate (R02340, EC 4.2.1.20). Catalysed by tryptophan synthase alpha chain: trpA; tryptophan synthase beta chain: trpB.
* Indole => L-Tryptophan. L-Serine + Indole <=> L-Tryptophan + H2O (R00674, EC 4.2.1.20). Catalysed by tryptophan synthase alpha chain: trpA; tryptophan synthase beta chain: trpB.

The pathway described above: Phenylalanine, tyrosine and tryptophan biosynthesis - Campylobacter jejuni subsp. jejuni 35925B2
KEGG pathway cjq00400
Class: Metabolism > Amino acid metabolism

[Modules complete in this genome]
* Shikimate pathway, phosphoenolpyruvate + erythrose-4P => chorismate (M00022)
* Tryptophan biosynthesis, chorismate => tryptophan (M00023)
